AGORA2 Streptococcus agalactiae 09mas018883: Glyoxylate and dicarboxylate metabolism
Organism: Streptococcus agalactiae 09mas018883
4 reactions and 5 genes.

1. Glyoxylate Oxidase (GLXO1)
   glyoxylate + H2O + NAD+ → 2 H+ + NADH + oxalate(2-)  (cytosol)
   Genes: WP_000323650.1
   MetaNetX MNXR100304

2. Glycolate dehydrogenase (NAD) (GLYCLTDx), EC 1.1.1.26
   glyoxylate + H+ + NADH → glycolate + NAD+  (cytosol)
   Genes: (BSA_RS09235 and BSA_RS09235) or BSA_RS09235
   MetaNetX MNXR2759

3. Glycolate Dehydrogenase (NADP) (GLYCLTDy), EC 1.1.1.79
   glyoxylate + H+ + NADPH → glycolate + NADP+  (cytosol)
   Genes: BSA_RS09235 and BSA_RS09235
   Rhea 10995; KEGG R00465; MetaNetX MNXR100332

4. hydroxypyruvate isomerase (HPYRI), EC 5.3.1.22
   3-hydroxypyruvate ⇌ 2-Hydroxy-3-oxopropanoate  (cytosol)
   Genes: WP_000215993.1 or WP_000686152.1 or lacA
   MetaNetX MNXR3014